Lipid Metabolism in an organism or community that the file does not name
Subsystem of P2_D9 (Mvgnu/glyclact), a genome-scale metabolic model of an organism or community that the file does not name. It holds 8 reactions and 3 genes.
The model file names no subsystems; reactions are grouped by the subsystem or pathway that their identifiers have in BiGG, VMH, KEGG or MetaCyc, so a group may be only a fragment of its pathway.

1. 3-Methyl-2-oxopentanoate:lipoamide oxidoreductase(decarboxylating and acceptor-2-methylpropanoylating), EC 1.2.4.4
   (S)-3-Methyl-2-oxopentanoate + H+ + Lipoamide -> S-(2-Methylbutanoyl)-dihydrolipoamide + CO2  (cytosol)
   MetaNetX MNXR94911

2. S-2-methylbutanoyl-CoA enzyme N6-dihydrolipoyllysine
   S-(2-Methylbutanoyl)-dihydrolipoamide + CoA <-> 2-Methylbutanoyl-CoA + Dihydrolipoamide  (cytosol)

3. Glycerophosphodiester phosphodiesterase (Glycerophosphocholine)
   Sn-Glycero-3-phosphocholine + H2O -> Choline + Glycerol 3-phosphate + H+  (extracellular space)
   Genes: EIOIGFPH_00631

4. Glycerophosphodiester phosphodiesterase (Glycerophosphoethanolamine)
   Glycerophosphoglycerol + H2O -> Glycerol 3-phosphate + Glycerol + H+  (extracellular space)
   Genes: EIOIGFPH_00631

5. Glycerophosphodiester phosphodiesterase (Glycerophosphoserine)
   Glycerophosphoserine + H2O -> Glycerol 3-phosphate + H+ + L-Serine  (extracellular space)
   Genes: EIOIGFPH_00631

6. Glycerophosphodiester phosphodiesterase (Glycerophosphoglycerol)
   Glycerophosphoglycerol [extracellular space] + H2O [cytosol] -> Glycerol 3-phosphate [cytosol] + Glycerol [cytosol] + H+ [cytosol]
   Genes: EIOIGFPH_00631

7. Glycerol kinase (reversible)
   ATP + Glycerol -> ADP + Glycerol 3-phosphate + H+  (cytosol)
   Genes: EIOIGFPH_01907

8. NAD diphosphatase, peroxisomal
   H2O + NAD+ <-> AMP + NMN + 2 H+  (cytosol)
   Genes: EIOIGFPH_02981

Genes: EIOIGFPH_01907, EIOIGFPH_00631, EIOIGFPH_02981